SRR9205966.asm1 (Gibbons-Lab/2021_microbiome_course_data): Nucleotides and nucleic acids
Organism: an organism or community that the file does not name
10 reactions and 6 genes.
The model file names no subsystems; reactions are grouped by the subsystem or pathway that their identifiers have in BiGG, VMH, KEGG or MetaCyc, so a group may be only a fragment of its pathway.

1. 3  nucleotidase  guanosine 3  phosphate (3NUCLE4), EC 3.1.3.6
   Guanosine 3 phosphate + H2O <=> Guanosine + Phosphate  (cytosol)
   Genes: k141_50_87
   Rhea 27862, 27863; KEGG R02148; MetaNetX MNXR94936

2. Deoxycytidine kinase (ADADir), EC 2.7.1.145, 2.7.1.213, 2.7.1.74
   ATP + Deoxycytidine => ADP + DCMP + H+  (cytosol)
   Genes: k141_47_32
   Rhea 46040, 46041; KEGG R01666; MetaNetX MNXR95433

3. Deoxyinosine kinase (DINSK)
   ATP + Deoxyinosine => ADP + DIMP C10H12N4O7P + H+  (cytosol)
   Genes: k141_12_38
   MetaNetX MNXR97464

4. NAD kinase  GTP (NADK1), EC 2.7.1.23
   GTP + NAD+ => GDP + H+ + NADP+  (cytosol)
   Genes: k141_24_16
   MetaNetX MNXR101883

5. NAD kinase  dATP (NADK2), EC 2.7.1.23
   DATP + NAD+ => DADP + H+ + NADP+  (cytosol)
   Genes: k141_24_16
   MetaNetX MNXR101884

6. NAD kinase  dGTP (NADK3), EC 2.7.1.23
   DGTP + NAD+ => DGDP + H+ + NADP+  (cytosol)
   Genes: k141_24_16
   MetaNetX MNXR101885

7. NAD kinase  dCTP (NADK4), EC 2.7.1.23
   DCTP + NAD+ => DCDP + H+ + NADP+  (cytosol)
   Genes: k141_24_16
   MetaNetX MNXR101886

8. NAD kinase  dTTP (NADK5), EC 2.7.1.23
   DTTP + NAD+ => DTDP + H+ + NADP+  (cytosol)
   Genes: k141_24_16
   MetaNetX MNXR101887

9. Phosphoribosylformylglycinamidine synthase (PRFGS_1), EC 6.3.5.3
   ATP + N2-Formyl-N1-(5-phospho-D-ribosyl)glycinamide + L-Glutamine + H2O => ADP + 2-(Formamido)-N1-(5-phospho-D-ribosyl)acetamidine + L-Glutamate + 2 H+ + Phosphate  (cytosol)
   Genes: k141_17_15
   Rhea 17129, 17130; MetaNetX MNXR138721

10. Phosphoribosylaminoimidazole synthetase (PRAIS_1), EC 6.3.3.1
   ATP + 2-(Formamido)-N1-(5-phospho-D-ribosyl)acetamidine => ADP + 5-amino-1-(5-phospho-D-ribosyl)imidazole + H+ + Phosphate  (cytosol)
   Genes: k141_17_18
   Rhea 23032, 23033; MetaNetX MNXR138720